Cardiolipin Biosynthesis CL(20:4(5Z,8Z,11Z,14Z)/20:2(11Z,14Z)/20:4(5Z,8Z,11Z,14Z)/18:4(6Z,9Z,12Z,15Z)) (SMP0330082)

Organism: Mus musculus
Category: Metabolite Pathway / Metabolic

Summary
Cardiolipin (CL) is an important component of the inner mitochondrial membrane where it constitutes about 20% of the total lipid composition. It is essential for the optimal function of numerous enzymes that are involved in mitochondrial energy metabolism (Wikipedia). Cardiolipin biosynthesis occurs mainly in the mitochondria, but there also exists an alternative synthesis route for CDP-diacylglycerol that takes place in the endoplasmic reticulum. This second route may supplement this pathway. All membrane-localized enzymes are coloured dark green in the image. First, dihydroxyacetone phosphate (or glycerone phosphate) from glycolysis is used by the cytosolic enzyme glycerol-3-phosphate dehydrogenase [NAD(+)] to synthesize sn-glycerol 3-phosphate. Second, the mitochondrial outer membrane enzyme glycerol-3-phosphate acyltransferase esterifies an acyl-group to the sn-1 position of sn-glycerol 3-phosphate to form 1-acyl-sn-glycerol 3-phosphate (lysophosphatidic acid or LPA). Third, the enzyme 1-acyl-sn-glycerol-3-phosphate acyltransferase converts LPA into phosphatidic acid (PA or 1,2-diacyl-sn-glycerol 3-phosphate) by esterifying an acyl-group to the sn-2 position of the glycerol backbone. PA is then transferred to the inner mitochondrial membrane to continue cardiolipin synthesis. Fourth, magnesium-dependent phosphatidate cytidylyltransferase catalyzes the conversion of PA into CDP-diacylglycerol. Fifth, CDP-diacylglycerol--glycerol-3-phosphate 3-phosphatidyltransferase synthesizes phosphatidylglycerophosphate (PGP). Sixth, phosphatidylglycerophosphatase and protein-tyrosine phosphatase dephosphorylates PGP to form phosphatidylglycerol (PG). Last, cardiolipin synthase catalyzes the synthesis of cardiolipin by transferring a phosphatidyl group from a second CDP-diacylglycerol to PG. It requires a divalent metal cation cofactor.

References
PMID 3027100, PMID 3755721, PMID 3015943, PMID 1721057, PMID 16682971, PMID 16141072